# Biosynthesis of cofactors - Anoxybacillus sp. B2M1 (part 1 of 2)
KEGG pathway anm01240
Organism: Anoxybacillus sp. B2M1 (Prokaryotes > Bacteria > Bacilli > Anoxybacillus)
The steps and any description are KEGG's general ones. This genome's genes are matched to them by orthology.
Class: Pathway map

Cobalamin biosynthesis, cobyrinate a,c-diamide => cobalamin (module M00122, complete in this genome):
Step 1: Cob(II)yrinate a,c diamide => Adenosyl cobyrinate a,c diamide. 2 ATP + 2 Cob(II)yrinate a,c diamide + [Reduced NADPH---hemoprotein reductase] <=> 2 Triphosphate + 2 Adenosyl cobyrinate a,c diamide + [Oxidized NADPH---hemoprotein reductase] (R12184, EC 2.5.1.17). Catalysed by cob(I)alamin adenosyltransferase: GFC28_93; cob(I)alamin adenosyltransferase: cobO (GFC28_869).
Step 2: Adenosyl cobyrinate a,c diamide => Adenosyl cobyrinate hexaamide. Adenosyl cobyrinate a,c diamide + 4 L-Glutamine + 4 ATP + 4 H2O <=> Adenosyl cobyrinate hexaamide + 4 L-Glutamate + 4 Orthophosphate + 4 ADP (R05225, EC 6.3.5.10). Catalysed by adenosylcobyric acid synthase: cobQ (GFC28_872).
Step 3: Adenosyl cobyrinate hexaamide => Adenosyl cobinamide. ATP + Adenosyl cobyrinate hexaamide + (R)-1-Aminopropan-2-ol <=> ADP + Orthophosphate + Adenosyl cobinamide (R07302, EC 6.3.1.10). Catalysed by adenosylcobinamide-phosphate synthase: cobD (GFC28_87).
Step 4: Adenosyl cobinamide => Adenosyl cobinamide phosphate. Adenosyl cobinamide + ATP <=> Adenosyl cobinamide phosphate + ADP (R05221, EC 2.7.1.156). Catalysed by adenosylcobinamide kinase / adenosylcobinamide-phosphate guanylyltransferase: GFC28_89, GFC28_92. Alternatively: Adenosyl cobinamide + GTP <=> Adenosyl cobinamide phosphate + GDP (R06558, EC 2.7.1.156). Catalysed by adenosylcobinamide kinase / adenosylcobinamide-phosphate guanylyltransferase: GFC28_89, GFC28_92.
* Alternative to steps 3-4: Adenosyl cobyrinate hexaamide => Adenosyl cobinamide phosphate. Adenosyl cobyrinate hexaamide + D-1-Aminopropan-2-ol O-phosphate + ATP <=> Adenosyl cobinamide phosphate + ADP + Orthophosphate (R06529, EC 6.3.1.10). Catalysed by adenosylcobinamide-phosphate synthase: cobD.
Step 5: Adenosyl cobinamide phosphate => Adenosine-GDP-cobinamide. Adenosyl cobinamide phosphate + GTP <=> Adenosine-GDP-cobinamide + Diphosphate (R05222, EC 2.7.7.62). Catalysed by adenosylcobinamide kinase / adenosylcobinamide-phosphate guanylyltransferase: GFC28_89, GFC28_92.
Step 6: New starting compound: Dimethylbenzimidazole => N1-(5-Phospho-alpha-D-ribosyl)-5,6-dimethylbenzimidazole. Nicotinate D-ribonucleotide + Dimethylbenzimidazole <=> Nicotinate + N1-(5-Phospho-alpha-D-ribosyl)-5,6-dimethylbenzimidazole + H+ (R04148, EC 2.4.2.21). Catalysed by nicotinate-nucleotide--dimethylbenzimidazole phosphoribosyltransferase: cobT (GFC28_871).
Step 7: N1-(5-Phospho-alpha-D-ribosyl)-5,6-dimethylbenzimidazole => alpha-Ribazole. N1-(5-Phospho-alpha-D-ribosyl)-5,6-dimethylbenzimidazole + H2O <=> alpha-Ribazole + Orthophosphate (R04594, EC 3.1.3.73). Catalysed by alpha-ribazole phosphatase: GFC28_91.
Step 8: Adenosine-GDP-cobinamide + alpha-Ribazole => Cobamide coenzyme. Cobamide coenzyme + GMP <=> Adenosine-GDP-cobinamide + alpha-Ribazole (R05223, EC 2.7.8.26). Catalysed by adenosylcobinamide-GDP ribazoletransferase: GFC28_90.

Riboflavin biosynthesis, plants and bacteria, GTP => riboflavin/FMN/FAD (module M00125, complete in this genome):
Step 1: GTP => 2,5-Diamino-6-(5-phospho-D-ribosylamino)pyrimidin-4(3H)-one. GTP + 4 H2O <=> Formate + 2,5-Diamino-6-(5-phospho-D-ribosylamino)pyrimidin-4(3H)-one + 2 Orthophosphate (R00425, EC 3.5.4.25). Catalysed by 3,4-dihydroxy 2-butanone 4-phosphate synthase / GTP cyclohydrolase II: ribA (GFC28_62).
Step 2: 2,5-Diamino-6-(5-phospho-D-ribosylamino)pyrimidin-4(3H)-one => 5-Amino-6-(5'-phosphoribosylamino)uracil. 2,5-Diamino-6-(5-phospho-D-ribosylamino)pyrimidin-4(3H)-one + H2O <=> 5-Amino-6-(5'-phosphoribosylamino)uracil + Ammonia (R03459, EC 3.5.4.26). Catalysed by diaminohydroxyphosphoribosylaminopyrimidine deaminase / 5-amino-6-(5-phosphoribosylamino)uracil reductase: ribD (GFC28_60).
Step 3: 5-Amino-6-(5'-phosphoribosylamino)uracil => 5-Amino-6-(5'-phospho-D-ribitylamino)uracil. 5-Amino-6-(5'-phospho-D-ribitylamino)uracil + NADP+ <=> 5-Amino-6-(5'-phosphoribosylamino)uracil + NADPH + H+ (R03458, EC 1.1.1.193). Catalysed by diaminohydroxyphosphoribosylaminopyrimidine deaminase / 5-amino-6-(5-phosphoribosylamino)uracil reductase: ribD.
Step 4: 5-Amino-6-(5'-phospho-D-ribitylamino)uracil => 5-Amino-6-(1-D-ribitylamino)uracil. 5-Amino-6-(5'-phospho-D-ribitylamino)uracil + H2O <=> 5-Amino-6-(1-D-ribitylamino)uracil + Orthophosphate (R07280, EC 3.1.3.104). Catalysed by 5-amino-6-(5-phospho-D-ribitylamino)uracil phosphatase: GFC28_1831.
Step 5: New starting compound: D-Ribulose 5-phosphate => L-3,4-Dihydroxybutan-2-one 4-phosphate. D-Ribulose 5-phosphate <=> L-3,4-Dihydroxybutan-2-one 4-phosphate + Formate (R07281, EC 4.1.99.12). Catalysed by 3,4-dihydroxy 2-butanone 4-phosphate synthase / GTP cyclohydrolase II: ribA.
Step 6: 5-Amino-6-(1-D-ribitylamino)uracil + L-3,4-Dihydroxybutan-2-one 4-phosphate => 6,7-Dimethyl-8-(D-ribityl)lumazine. 5-Amino-6-(1-D-ribitylamino)uracil + L-3,4-Dihydroxybutan-2-one 4-phosphate <=> 6,7-Dimethyl-8-(D-ribityl)lumazine + 2 H2O + Orthophosphate (R04457, EC 2.5.1.78). Catalysed by 6,7-dimethyl-8-ribityllumazine synthase: ribH (GFC28_63).
Step 7: 6,7-Dimethyl-8-(D-ribityl)lumazine => Riboflavin. 2 6,7-Dimethyl-8-(D-ribityl)lumazine <=> Riboflavin + 5-Amino-6-(1-D-ribitylamino)uracil (R00066, EC 2.5.1.9). Catalysed by riboflavin synthase: ribE (GFC28_61).
Step 8: Riboflavin => FMN. ATP + Riboflavin <=> ADP + FMN (R00549, EC 2.7.1.26). Catalysed by riboflavin kinase / FMN adenylyltransferase: ribF (GFC28_1188), GFC28_1571.
Step 9: FMN => FAD. ATP + FMN <=> Diphosphate + FAD (R00161, EC 2.7.7.2). Catalysed by riboflavin kinase / FMN adenylyltransferase: ribF, GFC28_1571.

Menaquinone biosynthesis, chorismate (+ polyprenyl-PP) => menaquinol (module M00116, complete in this genome):
Step 1: Chorismate <=> Isochorismate (R01717, EC 5.4.4.2). Catalysed by menaquinone-specific isochorismate synthase: GFC28_3290.
Step 2: Isochorismate => 2-Succinyl-5-enolpyruvyl-6-hydroxy-3-cyclohexene-1-carboxylate. Isochorismate + 2-Oxoglutarate <=> 2-Succinyl-5-enolpyruvyl-6-hydroxy-3-cyclohexene-1-carboxylate + CO2 (R08165, EC 2.2.1.9). Catalysed by 2-succinyl-5-enolpyruvyl-6-hydroxy-3-cyclohexene-1-carboxylate synthase: menD (GFC28_3291).
Step 3: 2-Succinyl-5-enolpyruvyl-6-hydroxy-3-cyclohexene-1-carboxylate => (1R,6R)-6-Hydroxy-2-succinylcyclohexa-2,4-diene-1-carboxylate. 2-Succinyl-5-enolpyruvyl-6-hydroxy-3-cyclohexene-1-carboxylate <=> (1R,6R)-6-Hydroxy-2-succinylcyclohexa-2,4-diene-1-carboxylate + Pyruvate (R08166, EC 4.2.99.20). Catalysed by 2-succinyl-6-hydroxy-2,4-cyclohexadiene-1-carboxylate synthase: menH (GFC28_3292).
Step 4: (1R,6R)-6-Hydroxy-2-succinylcyclohexa-2,4-diene-1-carboxylate => 2-Succinylbenzoate. 2-Succinylbenzoate + H2O <=> (1R,6R)-6-Hydroxy-2-succinylcyclohexa-2,4-diene-1-carboxylate (R04031, EC 4.2.1.113). Catalysed by o-succinylbenzoate synthase: menC (GFC28_1509).
Step 5: 2-Succinylbenzoate => 2-Succinylbenzoyl-CoA. ATP + 2-Succinylbenzoate + CoA <=> AMP + Diphosphate + 2-Succinylbenzoyl-CoA (R04030, EC 6.2.1.26). Catalysed by o-succinylbenzoate---CoA ligase: menE (GFC28_3294).
Step 6: 2-Succinylbenzoyl-CoA => 1,4-Dihydroxy-2-naphthoyl-CoA. 2-Succinylbenzoyl-CoA <=> 1,4-Dihydroxy-2-naphthoyl-CoA + H2O (R07263, EC 4.1.3.36). Catalysed by naphthoate synthase: menB (GFC28_3293).
Step 7: 1,4-Dihydroxy-2-naphthoyl-CoA => 1,4-Dihydroxy-2-naphthoate. 1,4-Dihydroxy-2-naphthoyl-CoA + H2O <=> 1,4-Dihydroxy-2-naphthoate + CoA (R07262, EC 3.1.2.28). Catalysed by 1,4-dihydroxy-2-naphthoyl-CoA hydrolase: GFC28_569.
Step 8: 1,4-Dihydroxy-2-naphthoate + all-trans-Polyprenyl diphosphate => Demethylmenaquinol. all-trans-Polyprenyl diphosphate + 1,4-Dihydroxy-2-naphthoate <=> Demethylmenaquinol + Diphosphate + CO2 (R10757, EC 2.5.1.74). Catalysed by 1,4-dihydroxy-2-naphthoate polyprenyltransferase: menA (GFC28_3289).
Step 9: Demethylmenaquinol => Menaquinol. Demethylmenaquinol + S-Adenosyl-L-methionine <=> Menaquinol + S-Adenosyl-L-homocysteine (R09736, EC 2.1.1.163). Catalysed by demethylmenaquinone methyltransferase / 2-methoxy-6-polyprenyl-1,4-benzoquinol methylase: menG (GFC28_142).

Heme biosynthesis, bacteria, glutamyl-tRNA => coproporphyrin III => heme (module M00926, complete in this genome):
Step 1: L-Glutamyl-tRNA(Glu) => (S)-4-Amino-5-oxopentanoate. L-Glutamyl-tRNA(Glu) + NADPH + H+ <=> (S)-4-Amino-5-oxopentanoate + tRNA(Glu) + NADP+ (R04109, EC 1.2.1.70). Catalysed by glutamyl-tRNA reductase: hemA (GFC28_3499).
Step 2: (S)-4-Amino-5-oxopentanoate => 5-Aminolevulinate. 5-Aminolevulinate <=> (S)-4-Amino-5-oxopentanoate (R02272, EC 5.4.3.8). Catalysed by glutamate-1-semialdehyde 2,1-aminomutase: hemL (GFC28_2043), hemL (GFC28_3504).
Step 3: 5-Aminolevulinate => Porphobilinogen. 2 5-Aminolevulinate <=> Porphobilinogen + 2 H2O (R00036, EC 4.2.1.24). Catalysed by porphobilinogen synthase: GFC28_3503.
Step 4: Porphobilinogen => Hydroxymethylbilane. 4 Porphobilinogen + H2O <=> Hydroxymethylbilane + 4 Ammonia (R00084, EC 2.5.1.61). Catalysed by hydroxymethylbilane synthase: hemC (GFC28_3501).
Step 5: Hydroxymethylbilane => Uroporphyrinogen III. Hydroxymethylbilane <=> Uroporphyrinogen III + H2O (R03165, EC 4.2.1.75). Catalysed by uroporphyrinogen-III synthase: GFC28_3502, GFC28_898.
Step 6: Uroporphyrinogen III => Coproporphyrinogen III. Uroporphyrinogen III <=> Coproporphyrinogen III + 4 CO2 (R03197, EC 4.1.1.37). Catalysed by uroporphyrinogen decarboxylase: hemE (GFC28_1897).
Step 7: Coproporphyrinogen III => Coproporphyrin III. Coproporphyrinogen III + 3 Oxygen <=> Coproporphyrin III + 3 Hydrogen peroxide (R04178, EC 1.3.3.15). Catalysed by protoporphyrinogen/coproporphyrinogen III oxidase: hemG (GFC28_1895).
Step 8: Coproporphyrin III => Fe-coproporphyrin III. Fe-coproporphyrin III + 2 H+ <=> Coproporphyrin III + Fe2+ (R11329, EC 4.99.1.9). Catalysed by protoporphyrin/coproporphyrin ferrochelatase: hemH (GFC28_1896).
Step 9: Fe-coproporphyrin III => Heme. Fe-coproporphyrin III + 2 Hydrogen peroxide <=> Heme + 2 CO2 + 4 H2O (R11522, EC 1.3.98.5). Catalysed by hydrogen peroxide-dependent heme synthase: GFC28_2763.

Siroheme biosynthesis, glutamyl-tRNA => siroheme (module M00846, complete in this genome):
Step 1: L-Glutamyl-tRNA(Glu) => (S)-4-Amino-5-oxopentanoate. Reaction R04109 (hemA), as in step 1 of module M00926.
Step 2: (S)-4-Amino-5-oxopentanoate => 5-Aminolevulinate. Reaction R02272 (hemL), as in step 2 of module M00926.
Step 3: 5-Aminolevulinate => Porphobilinogen. Reaction R00036 (GFC28_3503), as in step 3 of module M00926.
Step 4: Porphobilinogen => Hydroxymethylbilane. Reaction R00084 (hemC), as in step 4 of module M00926.
Step 5: Hydroxymethylbilane => Uroporphyrinogen III. Reaction R03165 (GFC28_3502, GFC28_898), as in step 5 of module M00926.
Step 6: Uroporphyrinogen III => Precorrin 2. 2 S-Adenosyl-L-methionine + Uroporphyrinogen III <=> 2 S-Adenosyl-L-homocysteine + Precorrin 2 (R03194, EC 2.1.1.107). Catalysed by uroporphyrin-III C-methyltransferase: cobA (GFC28_2131), cobA (GFC28_870).
Step 7: Precorrin 2 => Sirohydrochlorin. Precorrin 2 + NAD+ <=> Sirohydrochlorin + NADH + H+ (R03947, EC 1.3.1.76). Catalysed by precorrin-2 dehydrogenase: GFC28_2137.
Step 8: Sirohydrochlorin => Siroheme. Siroheme + 2 H+ <=> Fe2+ + Sirohydrochlorin (R02864, EC 4.99.1.4). Catalysed by sirohydrochlorin ferrochelatase: GFC28_2132.

Tetrahydrofolate biosynthesis, GTP => THF (module M00126, complete in this genome):
Step 1: GTP => Formamidopyrimidine nucleoside triphosphate. GTP + H2O <=> Formamidopyrimidine nucleoside triphosphate (R00428, EC 3.5.4.16). Catalysed by GTP cyclohydrolase IA: folE (GFC28_139).
Step 2: Formamidopyrimidine nucleoside triphosphate => 2,5-Diaminopyrimidine nucleoside triphosphate. Formamidopyrimidine nucleoside triphosphate + H2O <=> 2,5-Diaminopyrimidine nucleoside triphosphate + Formate (R05046, EC 3.5.4.16). Catalysed by GTP cyclohydrolase IA: folE.
Step 3: 2,5-Diaminopyrimidine nucleoside triphosphate <=> 2,5-Diamino-6-(5'-triphosphoryl-3',4'-trihydroxy-2'-oxopentyl)-amino-4-oxopyrimidine (R05048, EC 3.5.4.16). Catalysed by GTP cyclohydrolase IA: folE.
Step 4: 2,5-Diamino-6-(5'-triphosphoryl-3',4'-trihydroxy-2'-oxopentyl)-amino-4-oxopyrimidine => 7,8-Dihydroneopterin 3'-triphosphate. 7,8-Dihydroneopterin 3'-triphosphate + H2O <=> 2,5-Diamino-6-(5'-triphosphoryl-3',4'-trihydroxy-2'-oxopentyl)-amino-4-oxopyrimidine (R04639, EC 3.5.4.16). Catalysed by GTP cyclohydrolase IA: folE.
Step 5: 7,8-Dihydroneopterin 3'-triphosphate => Dihydroneopterin phosphate. Reaction R04638. No gene is listed for this step.
Step 6: Dihydroneopterin phosphate => 7,8-Dihydroneopterin. Reaction R04621. No gene is listed for this step.
* Alternative to steps 5-6: 7,8-Dihydroneopterin 3'-triphosphate => 7,8-Dihydroneopterin. 7,8-Dihydroneopterin 3'-triphosphate + 3 H2O <=> 7,8-Dihydroneopterin + 3 Orthophosphate (R04620, EC 3.1.3.1). Catalysed by alkaline phosphatase: GFC28_255.
Step 7: 7,8-Dihydroneopterin => 6-(Hydroxymethyl)-7,8-dihydropterin. 7,8-Dihydroneopterin <=> Glycolaldehyde + 6-(Hydroxymethyl)-7,8-dihydropterin (R03504, EC 4.1.2.25). Catalysed by 7,8-dihydroneopterin aldolase/epimerase/oxygenase: folB (GFC28_2603).
Step 8: 6-(Hydroxymethyl)-7,8-dihydropterin => 6-Hydroxymethyl-7,8-dihydropterin diphosphate. ATP + 6-(Hydroxymethyl)-7,8-dihydropterin <=> AMP + 6-Hydroxymethyl-7,8-dihydropterin diphosphate (R03503, EC 2.7.6.3). Catalysed by 2-amino-4-hydroxy-6-hydroxymethyldihydropteridine diphosphokinase: folK (GFC28_2602).
Step 9: From the product of step 7: 6-(Hydroxymethyl)-7,8-dihydropterin => Dihydropteroate. 6-(Hydroxymethyl)-7,8-dihydropterin + 4-Aminobenzoate <=> Dihydropteroate + H2O (R03066, EC 2.5.1.15). Catalysed by dihydropteroate synthase: folP (GFC28_2604).
Step 10: From the product of step 8: 6-Hydroxymethyl-7,8-dihydropterin diphosphate => Dihydropteroate. 6-Hydroxymethyl-7,8-dihydropterin diphosphate + 4-Aminobenzoate <=> Diphosphate + Dihydropteroate (R03067, EC 2.5.1.15). Catalysed by dihydropteroate synthase: folP.
Step 11: Dihydropteroate => Dihydrofolate. ATP + Dihydropteroate + L-Glutamate <=> ADP + Orthophosphate + Dihydrofolate (R02237, EC 6.3.2.12, 6.3.2.17). Catalysed by dihydrofolate synthase / folylpolyglutamate synthase: folC (GFC28_3509).
Step 12: Dihydrofolate <=> Tetrahydrofolate. Tetrahydrofolate + NAD+ <=> Dihydrofolate + NADH + H+ (R00936, EC 1.5.1.3). Catalysed by dihydrofolate reductase: dfrA (GFC28_851). Alternatively: Tetrahydrofolate + NADP+ <=> Dihydrofolate + NADPH + H+ (R00939, EC 1.5.1.3). Catalysed by dihydrofolate reductase: dfrA.

Pyrimidine ribonucleotide biosynthesis, UMP => UDP/UTP,CDP/CTP (module M00052, complete in this genome):
Step 1: UMP <=> UDP. ATP + UMP <=> ADP + UDP (R00158, EC 2.7.4.22). Catalysed by uridylate kinase: pyrH (GFC28_1204).
Step 2: UDP <=> UTP. ATP + UDP <=> ADP + UTP (R00156, EC 2.7.4.6). Catalysed by nucleoside-diphosphate kinase: GFC28_144.
Step 3: UTP => CTP. ATP + UTP + Ammonia <=> ADP + Orthophosphate + CTP (R00571, EC 6.3.4.2). Catalysed by CTP synthase: pyrG (GFC28_2790). Alternatively: ATP + UTP + L-Glutamine + H2O <=> ADP + Orthophosphate + CTP + L-Glutamate (R00573, EC 6.3.4.2). Catalysed by CTP synthase: pyrG.
Step 4: CTP <=> CDP. ATP + CDP <=> ADP + CTP (R00570, EC 2.7.4.6). Catalysed by nucleoside-diphosphate kinase: GFC28_144.

NAD biosynthesis, aspartate => quinolinate => NAD (module M00115, complete in this genome):
Step 1: L-Aspartate => Iminoaspartate. L-Aspartate + Oxygen <=> Iminoaspartate + Hydrogen peroxide (R00481, EC 1.4.3.16). Catalysed by L-aspartate oxidase: nadB (GFC28_3555).
Step 2: Iminoaspartate => Quinolinate. Quinolinate + 2 H2O + Orthophosphate <=> Iminoaspartate + Glycerone phosphate (R04292, EC 2.5.1.72). Catalysed by quinolinate synthase: nadA (GFC28_3557).
Step 3: Quinolinate => Nicotinate D-ribonucleotide. Nicotinate D-ribonucleotide + Diphosphate + CO2 <=> Quinolinate + 5-Phospho-alpha-D-ribose 1-diphosphate (R03348, EC 2.4.2.19). Catalysed by nicotinate-nucleotide pyrophosphorylase (carboxylating): nadC (GFC28_3556).
Step 4: Nicotinate D-ribonucleotide => Deamino-NAD+. ATP + Nicotinate D-ribonucleotide <=> Diphosphate + Deamino-NAD+ (R03005, EC 2.7.7.18). Catalysed by nicotinate-nucleotide adenylyltransferase: nadD (GFC28_3643).
Step 5: Deamino-NAD+ => NAD+. ATP + Deamino-NAD+ + Ammonia <=> AMP + Diphosphate + NAD+ (R00189, EC 6.3.1.5). Catalysed by NAD+ synthase: nadE (GFC28_3560).

Pantothenate biosynthesis, valine/L-aspartate => pantothenate (module M00119, complete in this genome):
Step 1: L-Valine <=> 3-Methyl-2-oxobutanoic acid. L-Valine + 2-Oxoglutarate <=> 3-Methyl-2-oxobutanoic acid + L-Glutamate (R01214, EC 2.6.1.42). Catalysed by branched-chain amino acid aminotransferase: ilvE (GFC28_3484).
Step 2: 3-Methyl-2-oxobutanoic acid => 2-Dehydropantoate. 5,10-Methylenetetrahydrofolate + 3-Methyl-2-oxobutanoic acid + H2O <=> Tetrahydrofolate + 2-Dehydropantoate (R01226, EC 2.1.2.11). Catalysed by 3-methyl-2-oxobutanoate hydroxymethyltransferase: panB (GFC28_175).
Step 3: 2-Dehydropantoate => (R)-Pantoate. (R)-Pantoate + NADP+ <=> 2-Dehydropantoate + NADPH + H+ (R02472, EC 1.1.1.169). Catalysed by 2-dehydropantoate 2-reductase: GFC28_1336, GFC28_1943.
Step 4: New starting compound: L-Aspartate => beta-Alanine. L-Aspartate <=> beta-Alanine + CO2 (R00489, EC 4.1.1.11). Catalysed by aspartate 1-decarboxylase: panD (GFC28_177).
Step 5: (R)-Pantoate + beta-Alanine => Pantothenate. ATP + (R)-Pantoate + beta-Alanine <=> AMP + Diphosphate + Pantothenate (R02473, EC 6.3.2.1). Catalysed by pantoate--beta-alanine ligase: panC (GFC28_176).

Coenzyme A biosynthesis, pantothenate => CoA (module M00120, complete in this genome):
Step 1: Pantothenate => D-4'-Phosphopantothenate. ATP + Pantothenate <=> ADP + D-4'-Phosphopantothenate (R03018, EC 2.7.1.33). Catalysed by type III pantothenate kinase: coaX (GFC28_2610).
Step 2: D-4'-Phosphopantothenate => (R)-4'-Phosphopantothenoyl-L-cysteine. CTP + D-4'-Phosphopantothenate + L-Cysteine <=> CMP + Diphosphate + (R)-4'-Phosphopantothenoyl-L-cysteine (R04231, EC 6.3.2.5). Catalysed by phosphopantothenoylcysteine decarboxylase / phosphopantothenate---cysteine ligase: coaBC (GFC28_1287).
Step 3: (R)-4'-Phosphopantothenoyl-L-cysteine => Pantetheine 4'-phosphate. (R)-4'-Phosphopantothenoyl-L-cysteine <=> Pantetheine 4'-phosphate + CO2 (R03269, EC 4.1.1.36). Catalysed by phosphopantothenoylcysteine decarboxylase / phosphopantothenate---cysteine ligase: coaBC.
Step 4: Pantetheine 4'-phosphate => Dephospho-CoA. ATP + Pantetheine 4'-phosphate <=> Diphosphate + Dephospho-CoA (R03035, EC 2.7.7.3). Catalysed by pantetheine-phosphate adenylyltransferase: coaD (GFC28_1344).
Step 5: Dephospho-CoA => CoA. ATP + Dephospho-CoA <=> ADP + CoA (R00130, EC 2.7.1.24). Catalysed by dephospho-CoA kinase: coaE (GFC28_3424).

Molybdenum cofactor biosynthesis, GTP => molybdenum cofactor (module M00880, complete in this genome):
Step 1: GTP => (8S)-3',8-Cyclo-7,8-dihydroguanosine 5'-triphosphate. GTP + S-Adenosyl-L-methionine + Reduced acceptor <=> (8S)-3',8-Cyclo-7,8-dihydroguanosine 5'-triphosphate + 5'-Deoxyadenosine + L-Methionine + Acceptor (R09394, EC 4.1.99.22). Catalysed by GTP 3',8-cyclase: moaA (GFC28_1828).
Step 2: (8S)-3',8-Cyclo-7,8-dihydroguanosine 5'-triphosphate => Precursor Z. (8S)-3',8-Cyclo-7,8-dihydroguanosine 5'-triphosphate + H2O <=> Precursor Z + Diphosphate (R11372, EC 4.6.1.17). Catalysed by cyclic pyranopterin monophosphate synthase: moaC (GFC28_2365).
Step 3: Precursor Z => Molybdopterin. Precursor Z + 2 Thiocarboxy-[sulfur-carrier protein] <=> Molybdopterin + 2 Sulfur-carrier protein (R09395, EC 2.8.1.12). Catalysed by molybdopterin synthase catalytic subunit: GFC28_1825.
Step 4: Molybdopterin => Adenylated molybdopterin. ATP + Molybdopterin <=> Diphosphate + Adenylated molybdopterin (R09726, EC 2.7.7.75). Catalysed by molybdopterin adenylyltransferase: moaB (GFC28_3390).
Step 5: Adenylated molybdopterin => Molybdoenzyme molybdenum cofactor. Adenylated molybdopterin + Molybdate <=> Molybdoenzyme molybdenum cofactor + AMP + H2O (R09735, EC 2.10.1.1). Catalysed by molybdopterin molybdotransferase: GFC28_1827.

Adenine ribonucleotide biosynthesis, IMP => ADP,ATP (module M00049, complete in this genome):
Step 1: IMP => N6-(1,2-Dicarboxyethyl)-AMP. GTP + IMP + L-Aspartate <=> GDP + Orthophosphate + N6-(1,2-Dicarboxyethyl)-AMP (R01135, EC 6.3.4.4). Catalysed by adenylosuccinate synthase: purA (GFC28_2715).
Step 2: N6-(1,2-Dicarboxyethyl)-AMP => AMP. N6-(1,2-Dicarboxyethyl)-AMP <=> Fumarate + AMP (R01083, EC 4.3.2.2). Catalysed by adenylosuccinate lyase: purB (GFC28_2268).
Step 3: AMP => ADP. ATP + AMP <=> 2 ADP (R00127, EC 2.7.4.3). Catalysed by adenylate kinase: adk (GFC28_2526).
Step 4: ADP => ATP. ATP + NDP <=> ADP + Nucleoside triphosphate (R00331, EC 2.7.4.6). Catalysed by nucleoside-diphosphate kinase: GFC28_144.

C1-unit interconversion, prokaryotes (module M00140, complete in this genome):
Step 1: Tetrahydrofolate => 5,10-Methylenetetrahydrofolate. 5,10-Methylenetetrahydrofolate + Glycine + H2O <=> Tetrahydrofolate + L-Serine (R00945, EC 2.1.2.1). Catalysed by glycine hydroxymethyltransferase: GFC28_2815.
Step 2: 5,10-Methylenetetrahydrofolate <=> 5,10-Methenyltetrahydrofolate. 5,10-Methylenetetrahydrofolate + NADP+ <=> 5,10-Methenyltetrahydrofolate + NADPH (R01220, EC 1.5.1.5). Catalysed by methylenetetrahydrofolate dehydrogenase (NADP+) / methenyltetrahydrofolate cyclohydrolase: GFC28_3778.
Step 3: 5,10-Methenyltetrahydrofolate <=> 10-Formyltetrahydrofolate. 5,10-Methenyltetrahydrofolate + H2O <=> 10-Formyltetrahydrofolate + H+ (R01655, EC 3.5.4.9). Catalysed by methylenetetrahydrofolate dehydrogenase (NADP+) / methenyltetrahydrofolate cyclohydrolase: GFC28_3778.
Step 4: 10-Formyltetrahydrofolate => Tetrahydrofolate. Tetrahydrofolate + Formate + ATP <=> ADP + Orthophosphate + 10-Formyltetrahydrofolate (R00943, EC 6.3.4.3). Catalysed by formate--tetrahydrofolate ligase: GFC28_864.

Lipoic acid biosynthesis, animals and bacteria, octanoyl-ACP => dihydrolipoyl-H => dihydrolipoyl-E2 (module M00883, complete in this genome):
Step 1: Octanoyl-[acp] => [Glycine cleavage system H]-N6-octanoyl-L-lysine. Octanoyl-[acp] + Glycine cleavage system H <=> [Glycine cleavage system H]-N6-octanoyl-L-lysine + Acyl-carrier protein (R12428, EC 2.3.1.181). Catalysed by lipoyl(octanoyl) transferase: GFC28_3750.
Step 2: [Glycine cleavage system H]-N6-octanoyl-L-lysine => Dihydrolipoylprotein. [Glycine cleavage system H]-N6-octanoyl-L-lysine + [Fe-S] cluster scaffold protein carrying a [4Fe-4S]2+ cluster + 2 S-Adenosyl-L-methionine + 2 Reduced [2Fe-2S] ferredoxin + 8 H+ <=> Dihydrolipoylprotein + [Fe-S] cluster scaffold protein + 2 Hydrogen sulfide + 4 Fe2+ + 2 L-Methionine + 2 5'-Deoxyadenosine + 2 Oxidized [2Fe-2S] ferredoxin (R12424, EC 2.8.1.8). Catalysed by lipoyl synthase: lipA (GFC28_3178).
Step 3: Dihydrolipoylprotein => Enzyme N6-(dihydrolipoyl)lysine. Dihydrolipoylprotein + Lipoyl-carrier protein E2 <=> Glycine cleavage system H + Enzyme N6-(dihydrolipoyl)lysine (R12432, EC 2.3.1.204). Catalysed by lipoyl-[GcvH]:protein N-lipoyltransferase: GFC28_2765.

Cobalamin biosynthesis, anaerobic, uroporphyrinogen III => sirohydrochlorin => cobyrinate a,c-diamide (module M00924, partly present):
Step 1: Uroporphyrinogen III => Precorrin 2. Reaction R03194 (cobA), as in step 6 of module M00846.
Step 2: Precorrin 2 => Sirohydrochlorin. Reaction R03947 (GFC28_2137), as in step 7 of module M00846.
Step 3: Sirohydrochlorin => Cobalt-sirohydrochlorin. Sirohydrochlorin + Cobalt ion <=> Cobalt-sirohydrochlorin + 2 H+ (R05807, EC 4.99.1.3). Catalysed by sirohydrochlorin cobaltochelatase: cbiX (GFC28_881).
Step 4: Cobalt-sirohydrochlorin => Cobalt-factor III. Cobalt-sirohydrochlorin + S-Adenosyl-L-methionine <=> Cobalt-factor III + S-Adenosyl-L-homocysteine (R05808, EC 2.1.1.151). Catalysed by precorrin-2/cobalt-factor-2 C20-methyltransferase: cobI (GFC28_876).
